SRR9205757.asm1 (Gibbons-Lab/2021_microbiome_course_data): Lysine metabolism
Organism: an organism or community that the file does not name
5 reactions and 3 genes.
The model file names no subsystems; reactions are grouped by the subsystem or pathway that their identifiers have in BiGG, VMH, KEGG or MetaCyc, so a group may be only a fragment of its pathway.

- L 2 Aminoadipate 6 semialdehyde + H2O + NAD+ => L 2 Aminoadipate + 2 H+ + NADH in the cytosol. L-aminoadipate-semialdehyde dehydrogenase (NADH) (EC 1.2.1.31), no gene assigned.
- 2 Oxoadipate + L-Glutamate <=> L 2 Aminoadipate + 2-Oxoglutarate in the cytosol. 2 aminoadipate transaminase (EC 2.6.1.39), encoded by k141_288_365.
- ATP + CoA + Glutarate => ADP + Glutaryl-CoA mitochondria + Phosphate in the cytosol. Glutaryl-CoA synthetase (EC 6.2.1.6), encoded by k141_350_152.
- S-Glutaryldihydrolipoamide + CoA <=> Dihydrolipoamide + Glutaryl-CoA mitochondria in the cytosol. Glutaryl CoAdihydrolipoamide S succinyltransferase (EC 2.3.1.61), encoded by k141_83_31.
- 2 Oxoadipate + H+ + Lipoamide => S-Glutaryldihydrolipoamide + CO2 in the cytosol. 2 Oxoadipatelipoamde 2 oxidoreductase decarboxylating and acceptor succinylating (EC 1.2.4.2), encoded by k141_83_31.

Genes: k141_288_365, k141_350_152, k141_83_31